# Metabolic pathways - Corallococcus macrosporus HW-1 (part 4 of 8)
KEGG pathway mfu01100
Organism: Corallococcus macrosporus HW-1 (Prokaryotes > Bacteria > Myxococcota > Corallococcus)
The steps and any description are KEGG's general ones. This genome's genes are matched to them by orthology.

Heme biosynthesis, bacteria, glutamyl-tRNA => coproporphyrin III => heme (module M00926, partly present)
Step 7: Coproporphyrinogen III <=> Coproporphyrin III. Coproporphyrinogen III + 3 Oxygen <=> Coproporphyrin III + 3 Hydrogen peroxide (R04178, EC 1.3.3.15). Catalysed by protoporphyrinogen/coproporphyrinogen III oxidase: LILAB_02315.
Step 8: Coproporphyrin III <=> Fe-coproporphyrin III. Fe-coproporphyrin III + 2 H+ <=> Coproporphyrin III + Fe2+ (R11329, EC 4.99.1.9). Catalysed by protoporphyrin/coproporphyrin ferrochelatase: LILAB_01095.
Step 9: Fe-coproporphyrin III <=> Heme. Reaction R11522. No gene is listed for this step.

Photorespiration (module M00532, partly present)
Step 1: D-Ribulose 1,5-bisphosphate <=> 2-Phosphoglycolate + 3-Phospho-D-glycerate. Reaction R03140. No gene is listed for this step.
Step 2: 2-Phosphoglycolate <=> Glycolate. 2-Phosphoglycolate + H2O <=> Glycolate + Orthophosphate (R01334, EC 3.1.3.18). Catalysed by phosphoglycolate phosphatase: LILAB_12180, LILAB_15700, LILAB_23035.
Step 3: Glycolate + Oxygen <=> Glyoxylate + Hydrogen peroxide (R00475, EC 1.1.3.15). Catalysed by glycolate dehydrogenase FAD-linked subunit: LILAB_22510.
Step 4: Hydrogen peroxide => Oxygen. 2 Hydrogen peroxide <=> Oxygen + 2 H2O (R00009, EC 1.11.1.6). Catalysed by catalase: LILAB_15500, LILAB_30035.
Step 5: From the product of step 3: Glyoxylate + L-Glutamate <=> 2-Oxoglutarate + Glycine. Glycine + 2-Oxoglutarate <=> Glyoxylate + L-Glutamate (R00372, EC 2.6.1.44, 2.6.1.-). Catalysed by alanine-glyoxylate transaminase / serine-glyoxylate transaminase / serine-pyruvate transaminase: LILAB_07380; 2-aminoadipate transaminase: LILAB_07675.
- Alternative to step 5: Glyoxylate <=> Glycine. L-Alanine + Glyoxylate <=> Pyruvate + Glycine (R00369, EC 2.6.1.44, 2.6.1.-). Catalysed by alanine-glyoxylate transaminase / serine-glyoxylate transaminase / serine-pyruvate transaminase: LILAB_07380; 2-aminoadipate transaminase: LILAB_07675.
Step 6: Glycine <=> L-Serine. Reaction R00945 (glyA), as in step 1 of module M00140.
Step 7: L-Serine + Glyoxylate <=> Hydroxypyruvate + Glycine (R00588, EC 2.6.1.45). Catalysed by alanine-glyoxylate transaminase / serine-glyoxylate transaminase / serine-pyruvate transaminase: LILAB_07380.
Step 8: Hydroxypyruvate <=> D-Glycerate. Reaction R01388 or R01392. No gene is listed for this step.
Step 9: D-Glycerate <=> 3-Phospho-D-glycerate. Reaction R01514. No gene is listed for this step.
Step 10: From the product of step 7: Glycine <=> Ammonia. Reaction R01221 (LILAB_22960, LILAB_29235, gcvT, LILAB_22955), as in step 4 of module M00621.

Pimeloyl-ACP biosynthesis, BioC-BioH pathway, malonyl-ACP => pimeloyl-ACP (module M00572, partly present)
Step 1: Malonyl-[acyl-carrier protein] <=> Malonyl-[acp] methyl ester. S-Adenosyl-L-methionine + Malonyl-[acyl-carrier protein] <=> S-Adenosyl-L-homocysteine + Malonyl-[acp] methyl ester (R09543, EC 2.1.1.197). Catalysed by malonyl-CoA O-methyltransferase: LILAB_06535.
Step 2: Malonyl-[acp] methyl ester <=> 3-Ketoglutaryl-[acp] methyl ester. Malonyl-[acp] methyl ester + Malonyl-[acyl-carrier protein] <=> 3-Ketoglutaryl-[acp] methyl ester + CO2 + Acyl-carrier protein (R10115, EC 2.3.1.179, 2.3.1.41). Catalysed by 3-oxoacyl-[acyl-carrier-protein] synthase I: LILAB_07435, LILAB_08340, LILAB_09060, LILAB_10210, LILAB_11685, LILAB_13470, LILAB_14990, LILAB_33270; 3-oxoacyl-[acyl-carrier-protein] synthase II: LILAB_16950, LILAB_29655, LILAB_31790.
Step 3: 3-Ketoglutaryl-[acp] methyl ester <=> 3-Hydroxyglutaryl-[acp] methyl ester. 3-Ketoglutaryl-[acp] methyl ester + NADPH + H+ <=> 3-Hydroxyglutaryl-[acp] methyl ester + NADP+ (R10116, EC 1.1.1.100). Catalysed by 3-oxoacyl-[acyl-carrier protein] reductase: LILAB_04135, LILAB_07680, LILAB_10140, LILAB_29975, LILAB_31800.
Step 4: 3-Hydroxyglutaryl-[acp] methyl ester <=> Enoylglutaryl-[acp] methyl ester. 3-Hydroxyglutaryl-[acp] methyl ester <=> Enoylglutaryl-[acp] methyl ester + H2O (R10117, EC 4.2.1.59). Catalysed by 3-hydroxyacyl-[acyl-carrier-protein] dehydratase: LILAB_31575.
Step 5: Enoylglutaryl-[acp] methyl ester <=> Glutaryl-[acp] methyl ester. Reaction R10118. No gene is listed for this step.
Step 6: Glutaryl-[acp] methyl ester <=> 3-Ketopimeloyl-[acp] methyl ester. Glutaryl-[acp] methyl ester + Malonyl-[acyl-carrier protein] <=> 3-Ketopimeloyl-[acp] methyl ester + CO2 + Acyl-carrier protein (R10119, EC 2.3.1.179, 2.3.1.41). Catalysed by 3-oxoacyl-[acyl-carrier-protein] synthase I: LILAB_07435, LILAB_08340, LILAB_09060, LILAB_10210, LILAB_11685, LILAB_13470, LILAB_14990, LILAB_33270; 3-oxoacyl-[acyl-carrier-protein] synthase II: LILAB_16950, LILAB_29655, LILAB_31790.
Step 7: 3-Ketopimeloyl-[acp] methyl ester <=> 3-Hydroxypimeloyl-[acp] methyl ester. 3-Ketopimeloyl-[acp] methyl ester + NADPH + H+ <=> 3-Hydroxypimeloyl-[acp] methyl ester + NADP+ (R10120, EC 1.1.1.100). Catalysed by 3-oxoacyl-[acyl-carrier protein] reductase: LILAB_04135, LILAB_07680, LILAB_10140, LILAB_29975, LILAB_31800.
Step 8: 3-Hydroxypimeloyl-[acp] methyl ester <=> Enoylpimeloyl-[acp] methyl ester. 3-Hydroxypimeloyl-[acp] methyl ester <=> Enoylpimeloyl-[acp] methyl ester + H2O (R10121, EC 4.2.1.59). Catalysed by 3-hydroxyacyl-[acyl-carrier-protein] dehydratase: LILAB_31575.
Step 9: Enoylpimeloyl-[acp] methyl ester <=> Pimeloyl-[acyl-carrier protein] methyl ester. Reaction R10122. No gene is listed for this step.
Step 10: Pimeloyl-[acyl-carrier protein] methyl ester <=> Pimeloyl-[acyl-carrier protein]. Reaction R09725. No gene is listed for this step.

Siroheme biosynthesis, glutamyl-tRNA => siroheme (module M00846, partly present)
Step 1: L-Glutamyl-tRNA(Glu) <=> (S)-4-Amino-5-oxopentanoate. Reaction R04109 (hemA), as in step 2 of module M00121.
Step 2: (S)-4-Amino-5-oxopentanoate <=> 5-Aminolevulinate. Reaction R02272 (LILAB_06720), as in step 3 of module M00121.
Step 3: 5-Aminolevulinate <=> Porphobilinogen. Reaction R00036 (LILAB_28680), as in step 4 of module M00121.
Step 4: Porphobilinogen <=> Hydroxymethylbilane. Reaction R00084 (LILAB_20960), as in step 5 of module M00121.
Step 5: Hydroxymethylbilane <=> Uroporphyrinogen III. Reaction R03165 (LILAB_20965), as in step 6 of module M00121.
Step 6: Uroporphyrinogen III <=> Precorrin 2. 2 S-Adenosyl-L-methionine + Uroporphyrinogen III <=> 2 S-Adenosyl-L-homocysteine + Precorrin 2 (R03194, EC 2.1.1.107). Catalysed by uroporphyrin-III C-methyltransferase: LILAB_19390.
Step 7: Precorrin 2 <=> Sirohydrochlorin. Precorrin 2 + NAD+ <=> Sirohydrochlorin + NADH + H+ (R03947, EC 1.3.1.76). Catalysed by precorrin-2 dehydrogenase: LILAB_19395.
Step 8: Sirohydrochlorin <=> Siroheme. Reaction R02864. No gene is listed for this step.

NAD biosynthesis, tryptophan => quinolinate => NAD (module M00912, partly present)
Step 1: L-Tryptophan <=> L-Formylkynurenine. L-Tryptophan + Oxygen <=> L-Formylkynurenine (R00678, EC 1.13.11.11). Catalysed by tryptophan 2,3-dioxygenase: LILAB_05135, LILAB_09350.
Step 2: L-Formylkynurenine <=> L-Kynurenine. Reaction R01959. No gene is listed for this step.
Step 3: L-Kynurenine <=> 3-Hydroxy-L-kynurenine. L-Kynurenine + Oxygen + NADPH + H+ <=> 3-Hydroxy-L-kynurenine + NADP+ + H2O (R01960, EC 1.14.13.9). Catalysed by kynurenine 3-monooxygenase: LILAB_04130.
Step 4: 3-Hydroxy-L-kynurenine <=> 3-Hydroxyanthranilate. 3-Hydroxy-L-kynurenine + H2O <=> 3-Hydroxyanthranilate + L-Alanine (R02668, EC 3.7.1.3). Catalysed by kynureninase: LILAB_04125.
Step 5: 3-Hydroxyanthranilate <=> 2-Amino-3-carboxymuconate semialdehyde. 3-Hydroxyanthranilate + Oxygen <=> 2-Amino-3-carboxymuconate semialdehyde (R02665, EC 1.13.11.6). Catalysed by 3-hydroxyanthranilate 3,4-dioxygenase: LILAB_04115.
Step 6: 2-Amino-3-carboxymuconate semialdehyde <=> Quinolinate. Quinolinate + H2O <=> 2-Amino-3-carboxymuconate semialdehyde (R04293). Non-enzymatic.
Step 7: Quinolinate <=> Nicotinate D-ribonucleotide. Reaction R03348 (LILAB_30425), as in step 3 of module M00115.
Step 8: Nicotinate D-ribonucleotide <=> Deamino-NAD+. Reaction R03005 (LILAB_29070), as in step 4 of module M00115.
Step 9: Deamino-NAD+ <=> NAD+. Reaction R00257 (LILAB_12210), as in step 5 of module M00115.

Shikimate pathway, phosphoenolpyruvate + erythrose-4P => chorismate (module M00022, partly present)
Step 1: Phosphoenolpyruvate + D-Erythrose 4-phosphate <=> 2-Dehydro-3-deoxy-D-arabino-heptonate 7-phosphate. Phosphoenolpyruvate + D-Erythrose 4-phosphate + H2O <=> 2-Dehydro-3-deoxy-D-arabino-heptonate 7-phosphate + Orthophosphate (R01826, EC 2.5.1.54). Catalysed by 3-deoxy-7-phosphoheptulonate synthase: LILAB_26300; 3-deoxy-7-phosphoheptulonate synthase: LILAB_15965, LILAB_23875, LILAB_25600.
Step 2: 2-Dehydro-3-deoxy-D-arabino-heptonate 7-phosphate <=> 3-Dehydroquinate. 2-Dehydro-3-deoxy-D-arabino-heptonate 7-phosphate <=> 3-Dehydroquinate + Orthophosphate (R03083, EC 4.2.3.4). Catalysed by 3-dehydroquinate synthase: LILAB_25575.
Step 3: 3-Dehydroquinate <=> 3-Dehydroshikimate. 3-Dehydroquinate <=> 3-Dehydroshikimate + H2O (R03084, EC 4.2.1.10). Catalysed by 3-dehydroquinate dehydratase II: LILAB_01740.
Step 4: 3-Dehydroshikimate <=> Shikimate. Reaction R02413. No gene is listed for this step.
Step 5: Shikimate <=> Shikimate 3-phosphate. ATP + Shikimate <=> ADP + Shikimate 3-phosphate (R02412, EC 2.7.1.71). Catalysed by shikimate kinase: LILAB_25590.
Step 6: Shikimate 3-phosphate <=> 5-O-(1-Carboxyvinyl)-3-phosphoshikimate. Phosphoenolpyruvate + Shikimate 3-phosphate <=> Orthophosphate + 5-O-(1-Carboxyvinyl)-3-phosphoshikimate (R03460, EC 2.5.1.19). Catalysed by 3-phosphoshikimate 1-carboxyvinyltransferase: LILAB_25570.
Step 7: 5-O-(1-Carboxyvinyl)-3-phosphoshikimate <=> Chorismate. 5-O-(1-Carboxyvinyl)-3-phosphoshikimate <=> Chorismate + Orthophosphate (R01714, EC 4.2.3.5). Catalysed by chorismate synthase: LILAB_25580.

De novo pyrimidine biosynthesis, glutamine (+ PRPP) => UMP (module M00051, partly present)
Step 1: L-Glutamine <=> Carbamoyl phosphate. 2 ATP + L-Glutamine + HCO3- + H2O <=> 2 ADP + Orthophosphate + L-Glutamate + Carbamoyl phosphate (R00575, EC 6.3.5.5). Catalysed by carbamoyl-phosphate synthase large subunit: LILAB_24715; carbamoyl-phosphate synthase small subunit: LILAB_25535.
Step 2: Carbamoyl phosphate <=> N-Carbamoyl-L-aspartate. Carbamoyl phosphate + L-Aspartate <=> Orthophosphate + N-Carbamoyl-L-aspartate (R01397, EC 2.1.3.2). Catalysed by aspartate carbamoyltransferase catalytic subunit: LILAB_25525.
Step 3: N-Carbamoyl-L-aspartate <=> (S)-Dihydroorotate. (S)-Dihydroorotate + H2O <=> N-Carbamoyl-L-aspartate (R01993, EC 3.5.2.3). Catalysed by dihydroorotase: LILAB_25530.
Step 4: (S)-Dihydroorotate <=> Orotate. (S)-Dihydroorotate + Quinone <=> Orotate + Hydroquinone (R01868, EC 1.3.5.2). Catalysed by dihydroorotate dehydrogenase: LILAB_22890.
Step 5: Orotate + 5-Phospho-alpha-D-ribose 1-diphosphate <=> Orotidine 5'-phosphate. Orotidine 5'-phosphate + Diphosphate <=> Orotate + 5-Phospho-alpha-D-ribose 1-diphosphate (R01870, EC 2.4.2.10). Catalysed by orotate phosphoribosyltransferase: LILAB_31105.
Step 6: Orotidine 5'-phosphate <=> UMP. Orotidine 5'-phosphate <=> UMP + CO2 (R00965, EC 4.1.1.23). Catalysed by orotidine-5'-phosphate decarboxylase: LILAB_16720.

Leucine degradation, leucine => acetoacetate + acetyl-CoA (module M00036, partly present)
Step 1: L-Leucine <=> 4-Methyl-2-oxopentanoate. L-Leucine + 2-Oxoglutarate <=> 4-Methyl-2-oxopentanoate + L-Glutamate (R01090, EC 2.6.1.42). Catalysed by branched-chain amino acid aminotransferase: LILAB_22680.
Step 2: 4-Methyl-2-oxopentanoate + Enzyme N6-(lipoyl)lysine => [Dihydrolipoyllysine-residue (2-methylpropanoyl)transferase] S-(3-methylbutanoyl)dihydrolipoyllysine. 4-Methyl-2-oxopentanoate + Thiamin diphosphate <=> 3-Methyl-1-hydroxybutyl-ThPP + CO2 (R07601, EC 1.2.4.4). Catalysed by 2-oxoisovalerate dehydrogenase E1 component subunit alpha: LILAB_30825; 2-oxoisovalerate dehydrogenase E1 component subunit beta: LILAB_30830. Then: 3-Methyl-1-hydroxybutyl-ThPP + Enzyme N6-(lipoyl)lysine <=> [Dihydrolipoyllysine-residue (2-methylpropanoyl)transferase] S-(3-methylbutanoyl)dihydrolipoyllysine + Thiamin diphosphate (R07602, EC 1.2.4.4). Catalysed by 2-oxoisovalerate dehydrogenase E1 component subunit alpha: LILAB_30825; 2-oxoisovalerate dehydrogenase E1 component subunit beta: LILAB_30830.
Step 3: [Dihydrolipoyllysine-residue (2-methylpropanoyl)transferase] S-(3-methylbutanoyl)dihydrolipoyllysine <=> 3-Methylbutanoyl-CoA + Enzyme N6-(dihydrolipoyl)lysine. Reaction R04097. No gene is listed for this step.
Step 4: Enzyme N6-(dihydrolipoyl)lysine <=> Enzyme N6-(lipoyl)lysine. Reaction R07618 (LILAB_29235), as in step 6 of module M00009.
Step 5: From the product of step 3: 3-Methylbutanoyl-CoA <=> 3-Methylcrotonyl-CoA. 3-Methylbutanoyl-CoA + FAD <=> 3-Methylcrotonyl-CoA + FADH2 (R04095, EC 1.3.8.7). Catalysed by acyl-CoA dehydrogenase: LILAB_08300, LILAB_16665, LILAB_16790, LILAB_19580, LILAB_21455, LILAB_22990.
Step 6: 3-Methylcrotonyl-CoA <=> 3-Methylglutaconyl-CoA. Reaction R04138. No gene is listed for this step.
Step 7: 3-Methylglutaconyl-CoA <=> (S)-3-Hydroxy-3-methylglutaryl-CoA. Reaction R02085. No gene is listed for this step.
Step 8: (S)-3-Hydroxy-3-methylglutaryl-CoA <=> Acetoacetate. (S)-3-Hydroxy-3-methylglutaryl-CoA <=> Acetyl-CoA + Acetoacetate (R01360, EC 4.1.3.4). Catalysed by hydroxymethylglutaryl-CoA lyase: LILAB_26940.

Tryptophan metabolism, tryptophan => kynurenine => 2-aminomuconate (module M00038, partly present)
Step 1: L-Tryptophan <=> L-Formylkynurenine. Reaction R00678 (LILAB_05135, LILAB_09350), as in step 1 of module M00912.
Step 2: L-Formylkynurenine <=> L-Kynurenine. Reaction R01959. No gene is listed for this step.
Step 3: L-Kynurenine <=> 3-Hydroxy-L-kynurenine. Reaction R01960 (LILAB_04130), as in step 3 of module M00912.
Step 4: 3-Hydroxy-L-kynurenine <=> 3-Hydroxyanthranilate. Reaction R02668 (LILAB_04125), as in step 4 of module M00912.
Step 5: 3-Hydroxyanthranilate <=> 2-Amino-3-carboxymuconate semialdehyde. Reaction R02665 (LILAB_04115), as in step 5 of module M00912.
Step 6: 2-Amino-3-carboxymuconate semialdehyde <=> 2-Aminomuconate semialdehyde. 2-Amino-3-carboxymuconate semialdehyde <=> 2-Aminomuconate semialdehyde + CO2 (R04323, EC 4.1.1.45). Catalysed by aminocarboxymuconate-semialdehyde decarboxylase: LILAB_04120.
Step 7: 2-Aminomuconate semialdehyde <=> 2-Aminomuconate. 2-Aminomuconate semialdehyde + NAD+ + H2O <=> 2-Aminomuconate + H+ + NADH (R03889, EC 1.2.1.32). Catalysed by aminomuconate-semialdehyde/2-hydroxymuconate-6-semialdehyde dehydrogenase: LILAB_04105.

C5 isoprenoid biosynthesis, mevalonate pathway (module M00095, partly present)
Step 1: Acetyl-CoA <=> Acetoacetyl-CoA. Reaction R00238 (LILAB_11485, LILAB_27155, LILAB_33640, fadI), as in step 28 of module M00087.
Step 2: Acetoacetyl-CoA + Acetyl-CoA <=> (S)-3-Hydroxy-3-methylglutaryl-CoA. (S)-3-Hydroxy-3-methylglutaryl-CoA + CoA <=> Acetyl-CoA + H2O + Acetoacetyl-CoA (R01978, EC 2.3.3.10). Catalysed by hydroxymethylglutaryl-CoA synthase: LILAB_21430, LILAB_29495.
Step 3: (S)-3-Hydroxy-3-methylglutaryl-CoA <=> (R)-Mevalonate. Reaction R02082. No gene is listed for this step.
Step 4: (R)-Mevalonate <=> (R)-5-Phosphomevalonate. ATP + (R)-Mevalonate <=> ADP + (R)-5-Phosphomevalonate (R02245, EC 2.7.1.36). Catalysed by mevalonate kinase: LILAB_32980.
Step 5: (R)-5-Phosphomevalonate <=> (R)-5-Diphosphomevalonate. ATP + (R)-5-Phosphomevalonate <=> ADP + (R)-5-Diphosphomevalonate (R03245, EC 2.7.4.2). Catalysed by phosphomevalonate kinase: LILAB_32970.
Step 6: (R)-5-Diphosphomevalonate <=> Isopentenyl diphosphate. ATP + (R)-5-Diphosphomevalonate <=> ADP + Orthophosphate + Isopentenyl diphosphate + CO2 (R01121, EC 4.1.1.33). Catalysed by diphosphomevalonate decarboxylase: LILAB_32975.
Step 7: Isopentenyl diphosphate <=> Dimethylallyl diphosphate (R01123, EC 5.3.3.2). Catalysed by isopentenyl-diphosphate Delta-isomerase: LILAB_32995.

Purine degradation, xanthine => urea (module M00546, partly present)
Step 1: Xanthine <=> Urate. Xanthine + NAD+ + H2O <=> Urate + NADH + H+ (R02103, EC 1.17.1.4). Catalysed by xanthine dehydrogenase large subunit: LILAB_23480.
Step 2: Urate <=> 5-Hydroxyisourate. Urate + NADH + H+ + Oxygen <=> 5-Hydroxyisourate + NAD+ + H2O (R09514, EC 1.14.13.113). Catalysed by FAD-dependent urate hydroxylase: LILAB_16815.
Step 3: 5-Hydroxyisourate <=> 5-Hydroxy-2-oxo-4-ureido-2,5-dihydro-1H-imidazole-5-carboxylate. 5-Hydroxyisourate + H2O <=> 5-Hydroxy-2-oxo-4-ureido-2,5-dihydro-1H-imidazole-5-carboxylate (R06601, EC 3.5.2.17). Catalysed by 5-hydroxyisourate hydrolase: LILAB_16835.
Step 4: 5-Hydroxy-2-oxo-4-ureido-2,5-dihydro-1H-imidazole-5-carboxylate <=> (S)-Allantoin. 5-Hydroxy-2-oxo-4-ureido-2,5-dihydro-1H-imidazole-5-carboxylate <=> (S)-Allantoin + CO2 (R06604, EC 4.1.1.97). Catalysed by 2-oxo-4-hydroxy-4-carboxy-5-ureidoimidazoline decarboxylase: LILAB_16830.
Step 5: (S)-Allantoin <=> Allantoate. (S)-Allantoin + H2O <=> Allantoate (R02425, EC 3.5.2.5). Catalysed by allantoinase: LILAB_16820.
Step 6: Allantoate <=> Urea. Allantoate + H2O <=> (S)-Ureidoglycolate + Urea (R02422, EC 3.5.3.4). Catalysed by allantoicase: LILAB_16825.

Arginine biosynthesis, glutamate => acetylcitrulline => arginine (module M00845, partly present)
Step 1: L-Glutamate <=> N-Acetyl-L-glutamate. Reaction R00259. No gene is listed for this step.
Step 2: N-Acetyl-L-glutamate <=> N-Acetyl-L-glutamate 5-phosphate. ATP + N-Acetyl-L-glutamate <=> ADP + N-Acetyl-L-glutamate 5-phosphate (R02649, EC 2.7.2.8). Catalysed by acetylglutamate kinase: LILAB_33455.
Step 3: N-Acetyl-L-glutamate 5-phosphate <=> N-Acetyl-L-glutamate 5-semialdehyde. Reaction R03443. No gene is listed for this step.
Step 4: N-Acetyl-L-glutamate 5-semialdehyde <=> N-Acetylornithine. N-Acetylornithine + 2-Oxoglutarate <=> N-Acetyl-L-glutamate 5-semialdehyde + L-Glutamate (R02283, EC 2.6.1.11). Catalysed by acetylornithine/N-succinyldiaminopimelate aminotransferase: LILAB_22815, LILAB_34750.
Step 5: N-Acetylornithine + Carbamoyl phosphate <=> N-Acetyl-L-citrulline. Carbamoyl phosphate + N-Acetylornithine <=> Orthophosphate + N-Acetyl-L-citrulline (R07245, EC 2.1.3.9). Catalysed by N-acetylornithine carbamoyltransferase: LILAB_33450.
Step 6: N-Acetyl-L-citrulline <=> L-Citrulline. N-Acetyl-L-citrulline + H2O <=> Acetate + L-Citrulline (R09107, EC 3.5.1.16). Catalysed by acetylornithine deacetylase: LILAB_03620, LILAB_33460.
Step 7: L-Citrulline + L-Aspartate <=> N-(L-Arginino)succinate. ATP + L-Citrulline + L-Aspartate <=> AMP + Diphosphate + N-(L-Arginino)succinate (R01954, EC 6.3.4.5). Catalysed by argininosuccinate synthase: LILAB_33470.
Step 8: N-(L-Arginino)succinate <=> L-Arginine + Fumarate. N-(L-Arginino)succinate <=> Fumarate + L-Arginine (R01086, EC 4.3.2.1). Catalysed by argininosuccinate lyase: LILAB_33465.

Adenine ribonucleotide degradation, AMP => Urate (module M00958, partly present)
Step 1: AMP <=> IMP. Reaction R00181. No gene is listed for this step.
Step 2: IMP <=> Inosine. IMP + H2O <=> Inosine + Orthophosphate (R01126, EC 3.1.3.5). Catalysed by 5'-nucleotidase: LILAB_34455, LILAB_34635; 5'/3'-nucleotidase: surE (LILAB_30385); 5'-nucleotidase / UDP-sugar diphosphatase: LILAB_20040, LILAB_20985, LILAB_29945.
Step 3: From the substrate of step 1: AMP <=> Adenosine. AMP + H2O <=> Adenosine + Orthophosphate (R00183, EC 3.1.3.5). Catalysed by 5'-nucleotidase: LILAB_34455, LILAB_34635; 5'/3'-nucleotidase: surE; 5'-nucleotidase / UDP-sugar diphosphatase: LILAB_20040, LILAB_20985, LILAB_29945.
Step 4: Adenosine <=> Inosine. Adenosine + H2O <=> Inosine + Ammonia (R01560, EC 3.5.4.4). Catalysed by adenosine deaminase: LILAB_01185, LILAB_22895; purine-nucleoside/S-methyl-5'-thioadenosine phosphorylase / adenosine deaminase: LILAB_22735.
Step 5: Inosine <=> Hypoxanthine. Inosine + Orthophosphate <=> Hypoxanthine + alpha-D-Ribose 1-phosphate (R01863, EC 2.4.2.1). Catalysed by purine-nucleoside phosphorylase: LILAB_19225; purine-nucleoside/S-methyl-5'-thioadenosine phosphorylase / adenosine deaminase: LILAB_22735.
Step 6: Hypoxanthine <=> Xanthine. Hypoxanthine + NAD+ + H2O <=> Xanthine + NADH + H+ (R01768, EC 1.17.1.4). Catalysed by xanthine dehydrogenase large subunit: LILAB_23480.
Step 7: Xanthine <=> Urate. Reaction R02103 (LILAB_23480), as in step 1 of module M00546.

Thiamine biosynthesis, prokaryotes, AIR (+ DXP/glycine) => TMP/TPP (module M00895, partly present)
Step 1: Sulfur-carrier protein <=> Adenylyl-[sulfur-carrier protein]. Reaction R07459. No gene is listed for this step.
Step 2: Adenylyl-[sulfur-carrier protein] <=> Thiocarboxy-[sulfur-carrier protein]. Reaction R07461. No gene is listed for this step.
Step 3: New starting compound: Glycine <=> Iminoglycine. Glycine + Oxygen <=> Iminoglycine + Hydrogen peroxide (R07463, EC 1.4.3.19). Catalysed by glycine oxidase: LILAB_29295, LILAB_30750, LILAB_34835.
Step 4: 1-Deoxy-D-xylulose 5-phosphate + Iminoglycine + Thiocarboxy-[sulfur-carrier protein] <=> 2-[(2R,5Z)-2-Carboxy-4-methylthiazol-5(2H)-ylidene]ethyl phosphate. 1-Deoxy-D-xylulose 5-phosphate + Iminoglycine + Thiocarboxy-[sulfur-carrier protein] <=> 2-[(2R,5Z)-2-Carboxy-4-methylthiazol-5(2H)-ylidene]ethyl phosphate + Sulfur-carrier protein + 2 H2O (R10247, EC 2.8.1.10). Catalysed by thiazole synthase: thiG (LILAB_24120).
Step 5: 2-[(2R,5Z)-2-Carboxy-4-methylthiazol-5(2H)-ylidene]ethyl phosphate <=> 2-(2-Carboxy-4-methylthiazol-5-yl)ethyl phosphate. Reaction R09977. No gene is listed for this step.
Step 6: New starting compound: Aminoimidazole ribotide <=> 4-Amino-2-methyl-5-(phosphooxymethyl)pyrimidine. Aminoimidazole ribotide + S-Adenosyl-L-methionine <=> 4-Amino-2-methyl-5-(phosphooxymethyl)pyrimidine + 5'-Deoxyadenosine + L-Methionine + Formate + CO (R03472, EC 4.1.99.17). Catalysed by phosphomethylpyrimidine synthase: LILAB_29315.
Step 7: 4-Amino-2-methyl-5-(phosphooxymethyl)pyrimidine <=> 4-Amino-5-hydroxymethyl-2-methylpyrimidine diphosphate. ATP + 4-Amino-2-methyl-5-(phosphooxymethyl)pyrimidine <=> ADP + 4-Amino-5-hydroxymethyl-2-methylpyrimidine diphosphate (R04509, EC 2.7.4.7). Catalysed by hydroxymethylpyrimidine/phosphomethylpyrimidine kinase: LILAB_19145, LILAB_33365.
Step 8: 4-Amino-5-hydroxymethyl-2-methylpyrimidine diphosphate + 2-(2-Carboxy-4-methylthiazol-5-yl)ethyl phosphate <=> Thiamin monophosphate. 4-Amino-5-hydroxymethyl-2-methylpyrimidine diphosphate + 2-(2-Carboxy-4-methylthiazol-5-yl)ethyl phosphate <=> Thiamin monophosphate + Diphosphate + CO2 (R10712, EC 2.5.1.3). Catalysed by thiamine-phosphate pyrophosphorylase: LILAB_24115, LILAB_33375.
Step 9: Thiamin monophosphate <=> Thiamin diphosphate. ATP + Thiamin monophosphate <=> ADP + Thiamin diphosphate (R00617, EC 2.7.4.16). Catalysed by thiamine-monophosphate kinase: LILAB_12975.

Tyrosine degradation, tyrosine => homogentisate (module M00044, partly present)
Step 1: L-Tyrosine <=> 3-(4-Hydroxyphenyl)pyruvate. L-Tyrosine + 2-Oxoglutarate <=> 3-(4-Hydroxyphenyl)pyruvate + L-Glutamate (R00734, EC 2.6.1.1, 2.6.1.9). Catalysed by aspartate aminotransferase: LILAB_06190, LILAB_24705; histidinol-phosphate aminotransferase: LILAB_28305, LILAB_29280.
Step 2: 3-(4-Hydroxyphenyl)pyruvate <=> Homogentisate. 3-(4-Hydroxyphenyl)pyruvate + Oxygen <=> Homogentisate + CO2 (R02521, EC 1.13.11.27). Catalysed by 4-hydroxyphenylpyruvate dioxygenase: LILAB_21625.
Step 3: Homogentisate <=> 4-Maleylacetoacetate. Homogentisate + Oxygen <=> 4-Maleylacetoacetate (R02519, EC 1.13.11.5). Catalysed by homogentisate 1,2-dioxygenase: LILAB_21630.
Step 4: 4-Maleylacetoacetate <=> 4-Fumarylacetoacetate (R03181, EC 5.2.1.2). Catalysed by maleylacetoacetate isomerase: LILAB_14730.
Step 5: 4-Fumarylacetoacetate <=> Acetoacetate + Fumarate. Acetoacetate + Fumarate <=> 4-Fumarylacetoacetate + H2O (R01364, EC 3.7.1.2). Catalysed by fumarylacetoacetate (FAA) hydrolase: LILAB_14725.

Pyridoxal phosphate biosynthesis, erythrose-4P => pyridoxal-P (module M00124, partly present)
Step 1: D-Erythrose 4-phosphate <=> 4-Phospho-D-erythronate. Reaction R01825. No gene is listed for this step.
Step 2: 4-Phospho-D-erythronate <=> 2-Oxo-3-hydroxy-4-phosphobutanoate. Reaction R04210. No gene is listed for this step.
Step 3: 2-Oxo-3-hydroxy-4-phosphobutanoate <=> O-Phospho-4-hydroxy-L-threonine. O-Phospho-4-hydroxy-L-threonine + 2-Oxoglutarate <=> 2-Oxo-3-hydroxy-4-phosphobutanoate + L-Glutamate (R05085, EC 2.6.1.52). Catalysed by phosphoserine aminotransferase: LILAB_32660.
Step 4: O-Phospho-4-hydroxy-L-threonine <=> 2-Amino-3-oxo-4-phosphonooxybutyrate. O-Phospho-4-hydroxy-L-threonine + NAD+ <=> 2-Amino-3-oxo-4-phosphonooxybutyrate + NADH + H+ (R05681, EC 1.1.1.262). Catalysed by 4-hydroxythreonine-4-phosphate dehydrogenase: LILAB_06355.
Step 5: 2-Amino-3-oxo-4-phosphonooxybutyrate <=> 3-Amino-2-oxopropyl phosphate. 2-Amino-3-oxo-4-phosphonooxybutyrate <=> 3-Amino-2-oxopropyl phosphate + CO2 (R07406, EC 1.1.1.262). Catalysed by 4-hydroxythreonine-4-phosphate dehydrogenase: LILAB_06355.
Step 6: 3-Amino-2-oxopropyl phosphate <=> Pyridoxine phosphate. 3-Amino-2-oxopropyl phosphate + 1-Deoxy-D-xylulose 5-phosphate <=> Pyridoxine phosphate + Orthophosphate + 2 H2O (R05838, EC 2.6.99.2). Catalysed by pyridoxine 5-phosphate synthase: LILAB_29885.
Step 7: Pyridoxine phosphate <=> Pyridoxal phosphate. Pyridoxine phosphate + Oxygen <=> Hydrogen peroxide + Pyridoxal phosphate (R00278, EC 1.4.3.5). Catalysed by pyridoxamine 5'-phosphate oxidase: LILAB_02305.

Ornithine-ammonia cycle (module M00978, partly present)
Step 1: Ammonia <=> L-Glutamine. ATP + L-Glutamate + Ammonia <=> ADP + Orthophosphate + L-Glutamine (R00253, EC 6.3.1.2). Catalysed by glutamine synthetase: LILAB_04155, LILAB_35630.
Step 2: L-Glutamine <=> Carbamoyl phosphate. Reaction R00575 (LILAB_24715, LILAB_25535), as in step 1 of module M00051.
Step 3: Carbamoyl phosphate <=> L-Citrulline. Reaction R01398. No gene is listed for this step.
Step 4: L-Citrulline <=> N-(L-Arginino)succinate. Reaction R01954 (LILAB_33470), as in step 7 of module M00845.
Step 5: N-(L-Arginino)succinate <=> L-Arginine. Reaction R01086 (LILAB_33465), as in step 8 of module M00845.
Step 6: L-Arginine <=> CO2 + Ammonia. L-Arginine + 2 H2O <=> L-Ornithine + CO2 + 2 Ammonia (R13308, EC 3.5.3.27). Catalysed by arginine dihydrolase: LILAB_11965.

Histidine degradation, histidine => N-formiminoglutamate => glutamate (module M00045, partly present)
Step 1: L-Histidine <=> Urocanate. L-Histidine <=> Urocanate + Ammonia (R01168, EC 4.3.1.3). Catalysed by histidine ammonia-lyase: LILAB_25070.
Step 2: Urocanate <=> 4-Imidazolone-5-propanoate. 4-Imidazolone-5-propanoate <=> Urocanate + H2O (R02914, EC 4.2.1.49). Catalysed by urocanate hydratase: LILAB_29845.
Step 3: 4-Imidazolone-5-propanoate <=> N-Formimino-L-glutamate. 4-Imidazolone-5-propanoate + H2O <=> N-Formimino-L-glutamate (R02288, EC 3.5.2.7). Catalysed by imidazolonepropionase: LILAB_29860.
Step 4: N-Formimino-L-glutamate <=> N-Formyl-L-glutamate. N-Formimino-L-glutamate + H2O <=> N-Formyl-L-glutamate + Ammonia (R02286, EC 3.5.3.13). Catalysed by formimidoylglutamate deiminase: LILAB_03640.
Step 5: N-Formyl-L-glutamate <=> L-Glutamate. Reaction R00525. No gene is listed for this step.

GABA (gamma-Aminobutyrate) shunt (module M00027, partly present)
Step 1: L-Glutamate <=> 4-Aminobutanoate. Reaction R00261. No gene is listed for this step.
Step 2: 4-Aminobutanoate <=> Succinate semialdehyde. 4-Aminobutanoate + 2-Oxoglutarate <=> Succinate semialdehyde + L-Glutamate (R01648, EC 2.6.1.19). Catalysed by 4-aminobutyrate aminotransferase: LILAB_14525.
Step 3: Succinate semialdehyde <=> Succinate. Succinate semialdehyde + NAD+ + H2O <=> Succinate + NADH + H+ (R00713, EC 1.2.1.16). Catalysed by succinate-semialdehyde dehydrogenase / glutarate-semialdehyde dehydrogenase: LILAB_05810. Alternatively: Succinate semialdehyde + NADP+ + H2O <=> Succinate + NADPH + H+ (R00714, EC 1.2.1.16, 1.2.1.79). Catalysed by succinate-semialdehyde dehydrogenase / glutarate-semialdehyde dehydrogenase: LILAB_05810.

Dissimilatory nitrate reduction, nitrate => ammonia (module M00530, partly present)
Step 1: Nitrate <=> Nitrite. Nitrite + Acceptor + H2O <=> Nitrate + Reduced acceptor (R00798, EC 1.7.99.-). Catalysed by nitrate reductase gamma subunit: LILAB_35275. Alternatively: Nitrate + Hydroquinone <=> Nitrite + Quinone + H2O (R09497, EC 1.7.5.1). Catalysed by nitrate reductase gamma subunit: LILAB_35275.
Step 2: Nitrite <=> Ammonia. Ammonia + 2 H2O + 6 Ferricytochrome c <=> Nitrite + 6 Ferrocytochrome c + 6 H+ (R05712, EC 1.7.2.2). Catalysed by nitrite reductase (cytochrome c-552): LILAB_18775; cytochrome c nitrite reductase small subunit: LILAB_18780.

Triacylglycerol biosynthesis (module M00089, partly present)
Step 1: sn-Glycerol 3-phosphate <=> 1-Acyl-sn-glycerol 3-phosphate. sn-Glycerol 3-phosphate + Acyl-CoA <=> 1-Acyl-sn-glycerol 3-phosphate + CoA (R00851, EC 2.3.1.15). Catalysed by glycerol-3-phosphate O-acyltransferase: LILAB_24225; glycerol-3-phosphate O-acyltransferase / dihydroxyacetone phosphate acyltransferase: LILAB_36295.
Step 2: 1-Acyl-sn-glycerol 3-phosphate <=> Phosphatidate. Phosphatidate + CoA <=> 1-Acyl-sn-glycerol 3-phosphate + Acyl-CoA (R02241, EC 2.3.1.51). Catalysed by 1-acyl-sn-glycerol-3-phosphate acyltransferase: LILAB_03900, LILAB_07990, LILAB_16215, LILAB_24435, LILAB_27945, LILAB_35365.
Step 3: Phosphatidate <=> 1,2-Diacyl-sn-glycerol. Reaction R02239. No gene is listed for this step.
Step 4: 1,2-Diacyl-sn-glycerol <=> Triacylglycerol. Triacylglycerol + CoA <=> 1,2-Diacyl-sn-glycerol + Acyl-CoA (R02251, EC 2.3.1.20). Catalysed by wax synthase / diacylglycerol O-acyltransferase: LILAB_02990.

Guanine ribonucleotide degradation, GMP => Urate (module M00959, partly present)
Step 1: GMP <=> Guanosine. GMP + H2O <=> Guanosine + Orthophosphate (R01227, EC 3.1.3.5). Catalysed by 5'-nucleotidase: LILAB_34455, LILAB_34635; 5'/3'-nucleotidase: surE; 5'-nucleotidase / UDP-sugar diphosphatase: LILAB_20040, LILAB_20985, LILAB_29945.
Step 2: Guanosine <=> Guanine. Guanosine + Orthophosphate <=> Guanine + alpha-D-Ribose 1-phosphate (R02147, EC 2.4.2.1). Catalysed by purine-nucleoside phosphorylase: LILAB_19225; purine-nucleoside/S-methyl-5'-thioadenosine phosphorylase / adenosine deaminase: LILAB_22735.
Step 3: Guanine <=> Xanthine. Reaction R01676. No gene is listed for this step.
Step 4: Xanthine <=> Urate. Reaction R02103 (LILAB_23480), as in step 1 of module M00546.

Thiamine salvage pathway, HMP/HET => TMP (module M00899, partly present)
Step 1: 5-(2-Hydroxyethyl)-4-methylthiazole <=> 4-Methyl-5-(2-phosphooxyethyl)thiazole. Reaction R04448. No gene is listed for this step.
Step 2: New starting compound: 4-Amino-5-hydroxymethyl-2-methylpyrimidine <=> 4-Amino-2-methyl-5-(phosphooxymethyl)pyrimidine. ATP + 4-Amino-5-hydroxymethyl-2-methylpyrimidine <=> ADP + 4-Amino-2-methyl-5-(phosphooxymethyl)pyrimidine (R03471, EC 2.7.1.49). Catalysed by hydroxymethylpyrimidine/phosphomethylpyrimidine kinase: LILAB_19145, LILAB_33365.
